One subsystem of Gut microbiome atlas model msp_0752, a genome-scale metabolic model of Ruminococcus sp. CAG:624 & UBA6407 & UBA4697 (metagenomic species pangenome msp_0752): 10 reactions.
The model file names no subsystems; reactions are grouped by the subsystem or pathway that their identifiers have in BiGG, VMH, KEGG or MetaCyc, so a group may be only a fragment of its pathway.

1. GTP 7,8-8,9-dihydrolase (pyrophosphate-forming), EC 3.5.4.25
   3 H2O + GTP → PPi + Formate + H+ + 2,5-Diamino-6-(5'-phosphoribosylamino)-4-pyrimidineone  (cytosol)

2. 2,5-Diamino-6-hydroxy-4-(5-phosphoribosylamino)-pyrimidine, EC 3.5.4.26
   H2O + H+ + 2,5-Diamino-6-(5'-phosphoribosylamino)-4-pyrimidineone → NH3 + 5-Amino-6--5-phosphoribosylaminouracil  (cytosol)

3. 5-amino-6-(5-phosphoribitylamino)uracil:NADP+ 1'-oxidoreductase, EC 1.1.1.193
   NADPH + H+ + 5-Amino-6--5-phosphoribosylaminouracil → NADP + 5-Amino-6--5-phosphoribitylaminouracil  (cytosol)

4. pyrimidine phosphatase, EC 3.1.3.-
   H2O + 5-Amino-6--5-phosphoribitylaminouracil → Phosphate + H+ + 4--1-D-Ribitylamino-5-aminouracil  (cytosol)

5. 6,7-Dimethyl-8-(1-D-ribityl)lumazine:6,7-dimethyl-8-(1-D-ribityl), EC 2.5.1.9
   4--1-D-Ribitylamino-5-aminouracil + 3-4-dihydroxy-2-butanone4-phosphate ⇌ 2 H2O + Phosphate + H+ + 6-7-Dimethyl-8--1-D-ribityllumazine  (cytosol)

6. 6,7-Dimethyl-8-(1-D-ribityl)lumazine:6,7-dimethyl-8-(1-D-ribityl), EC 2.5.1.9
   2 6-7-Dimethyl-8--1-D-ribityllumazine → Riboflavin + 4--1-D-Ribitylamino-5-aminouracil  (cytosol)

7. ATP:riboflavin 5'-phosphotransferase, EC 2.7.1.26
   ATP + Riboflavin → ADP + FMN  (cytosol)

8. ATP:FMN adenylyltransferase, EC 2.7.7.2
   ATP + FMN → PPi + FAD  (cytosol)

9. Riboflavin-5-phosphate phosphohydrolase (acid optimum), EC 3.1.3.2
   H2O + FMN → Phosphate + H+ + Riboflavin  (cytosol)

10. 3,4-Dihydroxy-2-butanone 4-phosphate synthase, EC 4.1.99.12
   D-Ribulose5-phosphate → Formate + H+ + 3-4-dihydroxy-2-butanone4-phosphate  (cytosol)

Subsystem: Riboflavin metabolism